Cysteine and methionine metabolism in Frigoribacterium sp. Leaf164
Subsystem of Frigoribacterium sp. Leaf164 (dtriadis/ModelSEEDpy), a genome-scale metabolic model of Frigoribacterium sp. Leaf164. It holds 16 reactions and 16 genes.
The model file names no subsystems; reactions are grouped by the subsystem or pathway that their identifiers have in BiGG, VMH, KEGG or MetaCyc, so a group may be only a fragment of its pathway.

reaction | equation | compartment | EC | gene rule | PMID
acetyl-CoA:L-serine O-acetyltransferase | Acetyl-CoA + L-Serine -> CoA + O-Acetyl-L-serine | cytosol | 2.3.1.30 | ASF82_RS01800 | -
O3-acetyl-L-serine:hydrogen-sulfide 2-amino-2-carboxyethyltransferase | H2S + O-Acetyl-L-serine -> Acetate + L-Cysteine | cytosol | 2.5.1.47, 2.5.1.65 | ASF82_RS01795 | -
L-Cysteine hydrogen-sulfide-lyase (deaminating; pyruvate-forming) | H2O + L-Cysteine -> NH3 + Pyruvate + H+ + H2S | cytosol | 4.1.99.1, 4.4.1.1, 4.4.1.28 | ASF82_RS02795 | -
O4-succinyl-L-homoserine:hydrogen sulfide S-(3-amino-3-carboxypropyl)transferase | H2S + O-Succinyl-L-homoserine -> Succinate + Homocysteine | cytosol | 2.5.1.-, 2.5.1.48 | ASF82_RS04295 or ASF82_RS10320 | -
S-Adenosyl-L-homocysteine hydrolase | H2O + S-Adenosyl-homocysteine <-> Homocysteine + Adenosine | cytosol | 3.3.1.1 | ASF82_RS03450 | -
O-acetyl-L-homoserine:hydrogen sulfide S-(3-amino-3-carboxypropyl)transferase | H2S + O-Acetyl-L-homoserine -> Acetate + Homocysteine | cytosol | 2.5.1.49, 4.2.99.10 | ASF82_RS04295 or ASF82_RS10320 | -
L-Cysteine:2-oxoglutarate aminotransferase | 2-Oxoglutarate + L-Cysteine <-> L-Glutamate + Mercaptopyruvate | cytosol | 2.6.1.1, 2.6.1.3 | ASF82_RS00160 or ASF82_RS02655 or ASF82_RS05040 or ASF82_RS09510 | -
L-Cysteate:2-oxoglutarate aminotransferase | 2-Oxoglutarate + L-Cysteate <-> L-Glutamate + 3-Sulfopyruvate | cytosol | 2.6.1.1 | ASF82_RS00160 or ASF82_RS02655 or ASF82_RS05040 or ASF82_RS09510 | -
O-Succinyl-L-homoserine succinate-lyase (adding cysteine) | L-Cysteine + O-Succinyl-L-homoserine -> Succinate + H+ + (2R)-2-azaniumyl-4-{[(2R)-2-azaniumyl-2-carboxylatoethyl]sulfanyl}butanoate | cytosol | 2.5.1.48, 4.2.99.9 | ASF82_RS04295 or ASF82_RS10320 | -
ATP:L-methionine S-adenosyltransferase | H2O + ATP + L-Methionine -> Phosphate + PPi + S-Adenosyl-L-methionine + H+ | cytosol | 2.5.1.6 | ASF82_RS06105 | -
S-adenosyl-L-methionine carboxy-lyase [(5-deoxy-5-adenosyl)(3-aminopropyl)methylsulfonium-forming] | S-Adenosyl-L-methionine + H+ -> CO2 + S-Adenosylmethioninamine | cytosol | 4.1.1.50 | - | -
S-Adenosylmethioninamine:putrescine 3-aminopropyltransferase | Putrescine + S-Adenosylmethioninamine -> H+ + 5-Methylthioadenosine + Spermidine | cytosol | 2.5.1.16 | ASF82_RS12365 | -
S-methyl-5'-thioadenosine:phosphate S-methyl-5-thio-alpha-D-ribosyl-transferase | Phosphate + 5-Methylthioadenosine <-> Adenine + methylthioribose-1-phosphate | cytosol | 2.4.2.28 | ASF82_RS10200 | -
Acetyl-CoA:L-homoserine O-acetyltransferase | Acetyl-CoA + L-Homoserine -> CoA + O-Acetyl-L-homoserine | cytosol | 2.3.1.31 | ASF82_RS04290 | -
O-acetyl-L-homoserine acetate-lyase (L-homocysteine forming) | H2S2O3 + O-Acetyl-L-homoserine + trdrd -> Acetate + H+ + Sulfite + Homocysteine + trdox | cytosol | - | ASF82_RS04295 or ASF82_RS10320 | -
L-methionine:oxidized-thioredoxin S-oxidoreductase | H2O + L-Methionine + trdox <-> L-Methionine S-oxide + trdrd | cytosol | 1.8.4.13, 1.8.4.14 | ASF82_RS09105 or ASF82_RS15270 | -

Genes: ASF82_RS01800, ASF82_RS01795, ASF82_RS10200, ASF82_RS04295, ASF82_RS10320, ASF82_RS02795, ASF82_RS06105, ASF82_RS00160, ASF82_RS02655, ASF82_RS05040, ASF82_RS09510, ASF82_RS09105, ASF82_RS15270, ASF82_RS04290, ASF82_RS12365, ASF82_RS03450